One subsystem of AGORA2 Enterococcus faecium UAA210, a genome-scale metabolic model of Enterococcus faecium UAA210, version 2.01: 101 reactions and 6 genes.

reaction | equation | compartment | EC | gene rule | PMID
2-methylpropionyl-ACPmalonyl-[acyl-carrier-protein] C-acyltransferase (decarboxylating) | 2-methylpropionyl-ACP,isobutyryl-ACP + H+ + Malonyl-[acyl-carrier protein] => 4-methyl-3-oxo-pentanoyl-ACP + acyl carrier protein + CO2 | cytosol | 2.3.1.41 | UE9_RS09685 and UE9_RS09665 | -
4-methyl-3-oxo-pentanoyl-ACPNADP+ oxidoreductase | 4-methyl-3-oxo-pentanoyl-ACP + H+ + NADPH <=> 4-methyl-3-hydroxy-pentanoyl-ACP + NADP+ | cytosol | 1.1.1.100 | UE9_RS09680 or UE9_RS04080 | -
3-methylbutanoyl-ACPmalonyl-[acyl-carrier-protein] C-acyltransferase (decarboxylating) | 3-methylbutanoyl-ACP,isovaleryl-ACP + H+ + Malonyl-[acyl-carrier protein] => 5-methyl-3-oxo-hexanoyl-ACP + acyl carrier protein + CO2 | cytosol | 2.3.1.41 | UE9_RS09665 and UE9_RS09685 | -
5-methyl-3-oxo-hexanoyl-ACPNADP+ oxidoreductase | 5-methyl-3-oxo-hexanoyl-ACP + H+ + NADPH <=> 5-methyl-3-hydroxy-hexanoyl-ACP + NADP+ | cytosol | 1.1.1.100 | UE9_RS09680 or UE9_RS04080 | -
5-methyl-3-hydroxy-hexanoyl-ACP hydro-lyase | 5-methyl-3-hydroxy-hexanoyl-ACP => 5-methyl-trans-hex-2-enoyl-ACP + H2O | cytosol | 4.2.1.59 | - | -
5-methyl-trans-hex-2-enoyl-ACPNAD+ oxidoreductase (A-specific) | 5-methyl-trans-hex-2-enoyl-ACP + H+ + NADH => 5-methyl-hexanoyl-ACP + NAD+ | cytosol | 1.3.1.9 | UE9_RS10425 | -
5-methyl-hexanoyl-ACPmalonyl-[acyl-carrier-protein] C-acyltransferase (decarboxylating) | 5-methyl-hexanoyl-ACP + H+ + Malonyl-[acyl-carrier protein] => 7-methyl-3-oxo-octanoyl-ACP + acyl carrier protein + CO2 | cytosol | 2.3.1.41 | UE9_RS09685 and UE9_RS09665 | -
7-methyl-3-oxo-octanoyl-ACPNADP+ oxidoreductase | 7-methyl-3-oxo-octanoyl-ACP + H+ + NADPH <=> 7-methyl-3-hydroxy-octanoyl-ACP + NADP+ | cytosol | 1.1.1.100 | UE9_RS04080 or UE9_RS09680 | -
7-methyl-3-hydroxy-octanoyl-ACP hydro-lyase | 7-methyl-3-hydroxy-octanoyl-ACP => 7-methyl-trans-oct-2-enoyl-ACP + H2O | cytosol | 4.2.1.59 | - | -
7-methyl-trans-oct-2-enoyl-ACPNAD+ oxidoreductase (A-specific) | 7-methyl-trans-oct-2-enoyl-ACP + H+ + NADH => 7-methyl-octanoyl-ACP + NAD+ | cytosol | 1.3.1.9 | UE9_RS10425 | -
7-methyl-octanoyl-ACPmalonyl-[acyl-carrier-protein] C-acyltransferase (decarboxylating) | 7-methyl-octanoyl-ACP + H+ + Malonyl-[acyl-carrier protein] => 9-methyl-3-oxo-decanoyl-ACP + acyl carrier protein + CO2 | cytosol | 2.3.1.41 | UE9_RS09665 and UE9_RS09685 | -
9-methyl-3-oxo-decanoyl-ACPNADP+ oxidoreductase | 9-methyl-3-oxo-decanoyl-ACP + H+ + NADPH <=> 9-methyl-3-hydroxy-decanoyl-ACP + NADP+ | cytosol | 1.1.1.100 | UE9_RS04080 or UE9_RS09680 | -
9-methyl-3-hydroxy-decanoyl-ACP hydro-lyase | 9-methyl-3-hydroxy-decanoyl-ACP => 9-methyl-trans-dec-2-enoyl-ACP + H2O | cytosol | 4.2.1.59 | - | -
9-methyl-trans-dec-2-enoyl-ACPNAD+ oxidoreductase (A-specific) | 9-methyl-trans-dec-2-enoyl-ACP + H+ + NADH => 9-methyl-decanoyl-ACP + NAD+ | cytosol | 1.3.1.9 | UE9_RS10425 | -
9-methyl-decanoyl-ACPmalonyl-[acyl-carrier-protein] C-acyltransferase (decarboxylating) | 9-methyl-decanoyl-ACP + H+ + Malonyl-[acyl-carrier protein] => 11-methyl-3-oxo-dodecanoyl-ACP + acyl carrier protein + CO2 | cytosol | 2.3.1.41 | UE9_RS09685 and UE9_RS09665 | -
11-methyl-3-oxo-dodecanoyl-ACPNADP+ oxidoreductase | 11-methyl-3-oxo-dodecanoyl-ACP + H+ + NADPH <=> 11-methyl-3-hydroxy-dodecanoyl-ACP + NADP+ | cytosol | 1.1.1.100 | UE9_RS04080 or UE9_RS09680 | -
11-methyl-3-hydroxy-dodecanoyl-ACP hydro-lyase | 11-methyl-3-hydroxy-dodecanoyl-ACP => 11-methyl-trans-dodec-2-enoyl-ACP + H2O | cytosol | 4.2.1.59 | - | -
11-methyl-trans-dodec-2-enoyl-ACPNAD+ oxidoreductase (A-specific) | 11-methyl-trans-dodec-2-enoyl-ACP + H+ + NADH => 11-methyl-dodecanoyl-ACP + NAD+ | cytosol | 1.3.1.9 | UE9_RS10425 | -
11-methyl-dodecanoyl-ACPmalonyl-[acyl-carrier-protein] C-acyltransferase (decarboxylating) | 11-methyl-dodecanoyl-ACP + H+ + Malonyl-[acyl-carrier protein] => 13-methyl-3-oxo-tetra-decanoyl-ACP + acyl carrier protein + CO2 | cytosol | 2.3.1.41 | UE9_RS09665 and UE9_RS09685 | -
13-methyl-3-oxo-tetra-decanoyl-ACPNADP+ oxidoreductase | 13-methyl-3-oxo-tetra-decanoyl-ACP + H+ + NADPH <=> 13-methyl-3-hydroxy-tetra-decanoyl-ACP + NADP+ | cytosol | 1.1.1.100 | UE9_RS09680 or UE9_RS04080 | -
13-methyl-3-hydroxy-tetra-decanoyl-ACP hydro-lyase | 13-methyl-3-hydroxy-tetra-decanoyl-ACP => 13-methyl-trans-tetra-dec-2-enoyl-ACP + H2O | cytosol | 4.2.1.59 | - | -
13-methyl-trans-tetra-dec-2-enoyl-ACPNAD+ oxidoreductase (A-specific) | 13-methyl-trans-tetra-dec-2-enoyl-ACP + H+ + NADH => 13-methyl-tetra-decanoyl-ACP + NAD+ | cytosol | 1.3.1.9 | UE9_RS10425 | -
13-methyl-tetra-decanoyl-ACPmalonyl-[acyl-carrier-protein] C-acyltransferase (decarboxylating) | 13-methyl-tetra-decanoyl-ACP + H+ + Malonyl-[acyl-carrier protein] => 15-methyl-3-oxo-hexa-decanoyl-ACP + acyl carrier protein + CO2 | cytosol | 2.3.1.41 | UE9_RS09665 and UE9_RS09685 | -
15-methyl-3-oxo-hexa-decanoyl-ACPNADP+ oxidoreductase | 15-methyl-3-oxo-hexa-decanoyl-ACP + H+ + NADPH <=> 15-methyl-3-hydroxy-hexa-decanoyl-ACP + NADP+ | cytosol | 1.1.1.100 | UE9_RS09680 or UE9_RS04080 | -
15-methyl-3-hydroxy-hexa-decanoyl-ACP hydro-lyase | 15-methyl-3-hydroxy-hexa-decanoyl-ACP => 15-methyl-trans-hexa-dec-2-enoyl-ACP + H2O | cytosol | 4.2.1.59 | - | -
15-methyl-trans-hexa-dec-2-enoyl-ACPNAD+ oxidoreductase (A-specific) | 15-methyl-trans-hexa-dec-2-enoyl-ACP + H+ + NADH => 15-methyl-hexa-decanoyl-ACP + NAD+ | cytosol | 1.3.1.9 | UE9_RS10425 | -
4-methyl-3-oxo-hexanoyl-ACPmalonyl-[acyl-carrier-protein] C-acyltransferase (decarboxylating) | 2-methylbutanoyl-ACP,2-methylbutyryl-ACP + H+ + Malonyl-[acyl-carrier protein] => 4-methyl-3-oxo-hexanoyl-ACP + acyl carrier protein + CO2 | cytosol | 2.3.1.41 | UE9_RS09665 and UE9_RS09685 | -
4-methyl-3-oxo-hexanoyl-ACPNADP+ oxidoreductase | 4-methyl-3-oxo-hexanoyl-ACP + H+ + NADPH <=> 4-methyl-3-hydroxy-hexanoyl-ACP + NADP+ | cytosol | 1.1.1.100 | UE9_RS09680 or UE9_RS04080 | -
4-methyl-3-hydroxy-hexanoyl-ACP hydro-lyase | 4-methyl-3-hydroxy-hexanoyl-ACP => 4-methyl-trans-hex-2-enoyl-ACP + H2O | cytosol | 4.2.1.59 | - | -
4-methyl-trans-hex-2-enoyl-ACPNAD+ oxidoreductase (A-specific) | 4-methyl-trans-hex-2-enoyl-ACP + H+ + NADH => 4-methyl-hexanoyl-ACP + NAD+ | cytosol | 1.3.1.9 | UE9_RS10425 | -
4-methyl-hexanoyl-ACPmalonyl-[acyl-carrier-protein] C-acyltransferase (decarboxylating) | 4-methyl-hexanoyl-ACP + H+ + Malonyl-[acyl-carrier protein] => 6-methyl-3-oxo-octanoyl-ACP + acyl carrier protein + CO2 | cytosol | 2.3.1.41 | UE9_RS09685 and UE9_RS09665 | -
6-methyl-3-oxo-octanoyl-ACPNADP+ oxidoreductase | 6-methyl-3-oxo-octanoyl-ACP + H+ + NADPH <=> 6-methyl-3-hydroxy-octanoyl-ACP + NADP+ | cytosol | 1.1.1.100 | UE9_RS09680 or UE9_RS04080 | -
6-methyl-3-hydroxy-octanoyl-ACP hydro-lyase | 6-methyl-3-hydroxy-octanoyl-ACP => 6-methyl-trans-oct-2-enoyl-ACP + H2O | cytosol | 4.2.1.59 | - | -
6-methyl-trans-oct-2-enoyl-ACPNAD+ oxidoreductase (A-specific) | 6-methyl-trans-oct-2-enoyl-ACP + H+ + NADH => 6-methyl-octanoyl-ACP + NAD+ | cytosol | 1.3.1.9 | UE9_RS10425 | -
6-methyl-octanoyl-ACPmalonyl-[acyl-carrier-protein] C-acyltransferase (decarboxylating) | 6-methyl-octanoyl-ACP + H+ + Malonyl-[acyl-carrier protein] => 8-methyl-3-oxo-decanoyl-ACP + acyl carrier protein + CO2 | cytosol | 2.3.1.41 | UE9_RS09685 and UE9_RS09665 | -
8-methyl-3-oxo-decanoyl-ACPNADP+ oxidoreductase | 8-methyl-3-oxo-decanoyl-ACP + H+ + NADPH <=> 8-methyl-3-hydroxy-decanoyl-ACP + NADP+ | cytosol | 1.1.1.100 | UE9_RS09680 or UE9_RS04080 | -
8-methyl-3-hydroxy-decanoyl-ACP hydro-lyase | 8-methyl-3-hydroxy-decanoyl-ACP => 8-methyl-trans-dec-2-enoyl-ACP + H2O | cytosol | 4.2.1.59 | - | -
8-methyl-trans-dec-2-enoyl-ACPNAD+ oxidoreductase (A-specific) | 8-methyl-trans-dec-2-enoyl-ACP + H+ + NADH => 8-methyl-decanoyl-ACP + NAD+ | cytosol | 1.3.1.9 | UE9_RS10425 | -
8-methyl-decanoyl-ACPmalonyl-[acyl-carrier-protein] C-acyltransferase (decarboxylating) | 8-methyl-decanoyl-ACP + H+ + Malonyl-[acyl-carrier protein] => 10-methyl-3-oxo-dodecanoyl-ACP + acyl carrier protein + CO2 | cytosol | 2.3.1.41 | UE9_RS09665 and UE9_RS09685 | -
10-methyl-3-oxo-dodecanoyl-ACPNADP+ oxidoreductase | 10-methyl-3-oxo-dodecanoyl-ACP + H+ + NADPH <=> 10-methyl-3-hydroxy-dodecanoyl-ACP + NADP+ | cytosol | 1.1.1.100 | UE9_RS09680 or UE9_RS04080 | -
10-methyl-3-hydroxy-dodecanoyl-ACP hydro-lyase | 10-methyl-3-hydroxy-dodecanoyl-ACP => 10-methyl-trans-dodec-2-enoyl-ACP + H2O | cytosol | 4.2.1.59 | - | -
10-methyl-trans-dodec-2-enoyl-ACPNAD+ oxidoreductase (A-specific) | 10-methyl-trans-dodec-2-enoyl-ACP + H+ + NADH => 10-methyl-dodecanoyl-ACP + NAD+ | cytosol | 1.3.1.9 | UE9_RS10425 | -
10-methyl-dodecanoyl-ACPmalonyl-[acyl-carrier-protein] C-acyltransferase (decarboxylating) | 10-methyl-dodecanoyl-ACP + H+ + Malonyl-[acyl-carrier protein] => 12-methyl-3-oxo-tetra-decanoyl-ACP + acyl carrier protein + CO2 | cytosol | 2.3.1.41 | UE9_RS09685 and UE9_RS09665 | -
12-methyl-3-oxo-tetra-decanoyl-ACPNADP+ oxidoreductase | 12-methyl-3-oxo-tetra-decanoyl-ACP + H+ + NADPH <=> 12-methyl-3-hydroxy-tetra-decanoyl-ACP + NADP+ | cytosol | 1.1.1.100 | UE9_RS09680 or UE9_RS04080 | -
12-methyl-3-hydroxy-tetra-decanoyl-ACP hydro-lyase | 12-methyl-3-hydroxy-tetra-decanoyl-ACP => 12-methyl-trans-tetra-dec-2-enoyl-ACP + H2O | cytosol | 4.2.1.59 | - | -
12-methyl-trans-tetra-dec-2-enoyl-ACPNAD+ oxidoreductase (A-specific) | 12-methyl-trans-tetra-dec-2-enoyl-ACP + H+ + NADH => 12-methyl-tetra-decanoyl-ACP + NAD+ | cytosol | 1.3.1.9 | UE9_RS10425 | -
12-methyl-tetra-decanoyl-ACPmalonyl-[acyl-carrier-protein] C-acyltransferase (decarboxylating) | 12-methyl-tetra-decanoyl-ACP + H+ + Malonyl-[acyl-carrier protein] => 14-methyl-3-oxo-hexa-decanoyl-ACP + acyl carrier protein + CO2 | cytosol | 2.3.1.41 | UE9_RS09685 and UE9_RS09665 | -
14-methyl-3-oxo-hexa-decanoyl-ACPNADP+ oxidoreductase | 14-methyl-3-oxo-hexa-decanoyl-ACP + H+ + NADPH <=> 14-methyl-3-hydroxy-hexa-decanoyl-ACP + NADP+ | cytosol | 1.1.1.100 | UE9_RS04080 or UE9_RS09680 | -
14-methyl-3-hydroxy-hexa-decanoyl-ACP hydro-lyase | 14-methyl-3-hydroxy-hexa-decanoyl-ACP => 14-methyl-trans-hexa-dec-2-enoyl-ACP + H2O | cytosol | 4.2.1.59 | - | -
14-methyl-trans-hexa-dec-2-enoyl-ACPNAD+ oxidoreductase (A-specific) | 14-methyl-trans-hexa-dec-2-enoyl-ACP + H+ + NADH => 14-methyl-hexa-decanoyl-ACP + NAD+ | cytosol | 1.3.1.9 | UE9_RS10425 | -
enoyl-[acyl-carrier-protein] reductase (NADH) (n-C10:0) | H+ + NADH + trans-Dec-2-enoyl-[acyl-carrier protein] => Decanoyl-ACP (n-C10:0ACP) + NAD+ | cytosol | 1.3.1.9 | UE9_RS10425 | -
3-oxoacyl-[acyl-carrier-protein] synthase (n-C12:0) | Decanoyl-ACP (n-C10:0ACP) + H+ + Malonyl-[acyl-carrier protein] => 3-Oxododecanoyl-[acyl-carrier protein] + acyl carrier protein + CO2 | cytosol | 2.3.1.41 | UE9_RS09665 and UE9_RS09685 | -
3-oxoacyl-[acyl-carrier-protein] reductase (n-C12:0) | 3-Oxododecanoyl-[acyl-carrier protein] + H+ + NADPH <=> (R)-3-Hydroxydodecanoyl-[acyl-carrier protein] + NADP+ | cytosol | 1.1.1.100 | UE9_RS09680 or UE9_RS04080 | -
10-methyl-trans-undec-2-enoyl-ACPNAD+ oxidoreductase (A-specific) | 10-methyl-trans-undec-2-enoyl-ACP + H+ + NADH => 10-methyl-undecanoyl-ACP + NAD+ | cytosol | 1.3.1.9 | UE9_RS10425 | -
10-methyl-undecanoyl-ACPmalonyl-[acyl-carrier-protein] C-acyltransferase (decarboxylating) | 10-methyl-undecanoyl-ACP + H+ + Malonyl-[acyl-carrier protein] => 12-methyl-3-oxo-tridecanoyl-ACP + acyl carrier protein + CO2 | cytosol | 2.3.1.41 | UE9_RS09665 and UE9_RS09685 | -
12-methyl-3-oxo-tridecanoyl-ACPNADP+ oxidoreductase | 12-methyl-3-oxo-tridecanoyl-ACP + H+ + NADPH <=> 12-methyl-3-hydroxy-tridecanoyl-ACP + NADP+ | cytosol | 1.1.1.100 | UE9_RS09680 or UE9_RS04080 | -
enoyl-[acyl-carrier-protein] reductase (NADH) (n-C12:0) | H+ + NADH + trans-Dodec-2-enoyl-[acyl-carrier protein] => Dodecanoyl-ACP (n-C12:0ACP) + NAD+ | cytosol | 1.3.1.9 | UE9_RS10425 | -
3-oxoacyl-[acyl-carrier-protein] synthase (n-C14:0) | Dodecanoyl-ACP (n-C12:0ACP) + H+ + Malonyl-[acyl-carrier protein] => 3-Oxotetradecanoyl-[acyl-carrier protein] + acyl carrier protein + CO2 | cytosol | 2.3.1.41 | UE9_RS09685 and UE9_RS09665 | -
3-oxoacyl-[acyl-carrier-protein] reductase (n-C14:0) | 3-Oxotetradecanoyl-[acyl-carrier protein] + H+ + NADPH <=> (R)-3-Hydroxytetradecanoyl-[acyl-carrier protein] + NADP+ | cytosol | 1.1.1.100 | UE9_RS04080 or UE9_RS09680 | -
12-methyl-trans-tridec-2-enoyl-ACPNAD+ oxidoreductase (A-specific) | 12-methyl-trans-tridec-2-enoyl-ACP + H+ + NADH => 12-methyl-tridecanoyl-ACP + NAD+ | cytosol | 1.3.1.9 | UE9_RS10425 | -
12-methyl-tridecanoyl-ACPmalonyl-[acyl-carrier-protein] C-acyltransferase (decarboxylating) | 12-methyl-tridecanoyl-ACP + H+ + Malonyl-[acyl-carrier protein] => 14-methyl-3-oxo-pentadecanoyl-ACP + acyl carrier protein + CO2 | cytosol | 2.3.1.41 | UE9_RS09665 and UE9_RS09685 | -
14-methyl-3-oxo-pentadecanoyl-ACPNADP+ oxidoreductase | 14-methyl-3-oxo-pentadecanoyl-ACP + H+ + NADPH <=> 14-methyl-3-hydroxy-pentadecanoyl-ACP + NADP+ | cytosol | 1.1.1.100 | UE9_RS09680 or UE9_RS04080 | -
enoyl-[acyl-carrier-protein] reductase (NADH) (n-C14:0) | H+ + NADH + trans-Tetradec-2-enoyl-[acyl-carrier protein] => Myristoyl-ACP (n-C14:0ACP) + NAD+ | cytosol | 1.3.1.9 | UE9_RS10425 | -
3-oxoacyl-[acyl-carrier-protein] synthase (n-C16:0) | H+ + Malonyl-[acyl-carrier protein] + Myristoyl-ACP (n-C14:0ACP) => 3-Oxohexadecanoyl-[acyl-carrier protein] + acyl carrier protein + CO2 | cytosol | 2.3.1.41 | UE9_RS09665 and UE9_RS09685 | -
3-oxoacyl-[acyl-carrier-protein] reductase (n-C16:0) | 3-Oxohexadecanoyl-[acyl-carrier protein] + H+ + NADPH <=> R-3-hydroxypalmitoyl-[acyl-carrier protein] + NADP+ | cytosol | 1.1.1.100 | UE9_RS04080 or UE9_RS09680 | -
14-methyl-trans-pentadec-2-enoyl-ACPNAD+ oxidoreductase (A-specific) | 14-methyl-trans-pentadec-2-enoyl-ACP + H+ + NADH => 14-methyl-pentadecanoyl-ACP + NAD+ | cytosol | 1.3.1.9 | UE9_RS10425 | -
enoyl-[acyl-carrier-protein] reductase (NADH) (n-C16:0) | H+ + NADH + trans-Hexadec-2-enoyl-[acyl-carrier protein] => NAD+ + Palmitoyl-ACP (n-C16:0ACP) | cytosol | 1.3.1.9 | UE9_RS10425 | -
3-oxoacyl-[acyl-carrier-protein] synthase (n-C18:0) | H+ + Malonyl-[acyl-carrier protein] + Palmitoyl-ACP (n-C16:0ACP) => 3-Oxooctadecanoyl-[acyl-carrier protein] + acyl carrier protein + CO2 | cytosol | 2.3.1.41 | UE9_RS09685 and UE9_RS09665 | -
3-oxoacyl-[acyl-carrier-protein] reductase (n-C18:0) | 3-Oxooctadecanoyl-[acyl-carrier protein] + H+ + NADPH <=> (R)-3-Hydroxyoctadecanoyl-[acyl-carrier protein] + NADP+ | cytosol | 1.1.1.100 | UE9_RS09680 or UE9_RS04080 | -
enoyl-[acyl-carrier-protein] reductase (NADH) (n-C18:0) | H+ + NADH + trans-octadec-2-enoyl-[acyl-carrier protein] => NAD+ + Octadecanoyl-ACP (n-C18:0ACP) | cytosol | 1.3.1.9 | UE9_RS10425 | -
enoyl-[acyl-carrier-protein] reductase (NADH) (n-C4:0) | But-2-enoyl-[acyl-carrier protein] + H+ + NADH => Butyryl-ACP (n-C4:0ACP) + NAD+ | cytosol | 1.3.1.9 | UE9_RS10425 | -
3-oxoacyl-[acyl-carrier-protein] synthase (n-C6:0) | Butyryl-ACP (n-C4:0ACP) + H+ + Malonyl-[acyl-carrier protein] => 3-Oxohexanoyl-[acyl-carrier protein] + acyl carrier protein + CO2 | cytosol | 2.3.1.41 | UE9_RS09665 and UE9_RS09685 | -
3-oxoacyl-[acyl-carrier-protein] reductase (n-C6:0) | 3-Oxohexanoyl-[acyl-carrier protein] + H+ + NADPH <=> (R)-3-Hydroxyhexanoyl-[acyl-carrier protein] + NADP+ | cytosol | 1.1.1.100 | UE9_RS09680 or UE9_RS04080 | -
4-methyl-trans-pent-2-enoyl-ACPNAD+ oxidoreductase (A-specific) | 4-methyl-trans-pent-2-enoyl-ACP + H+ + NADH => 4-methyl-pentanoyl-ACP + NAD+ | cytosol | 1.3.1.9 | UE9_RS10425 | -
4-methyl-pentanoyl-ACPmalonyl-[acyl-carrier-protein] C-acyltransferase (decarboxylating) | 4-methyl-pentanoyl-ACP + H+ + Malonyl-[acyl-carrier protein] => 6-methyl-3-oxo-heptanoyl-ACP + acyl carrier protein + CO2 | cytosol | 2.3.1.41 | UE9_RS09665 and UE9_RS09685 | -
6-methyl-3-oxo-heptanoyl-ACPNADP+ oxidoreductase | 6-methyl-3-oxo-heptanoyl-ACP + H+ + NADPH <=> 6-methyl-3-hydroxy-heptanoyl-ACP + NADP+ | cytosol | 1.1.1.100 | UE9_RS04080 or UE9_RS09680 | -
enoyl-[acyl-carrier-protein] reductase (NADH) (n-C6:0) | H+ + NADH + trans-Hex-2-enoyl-[acyl-carrier protein] => Hexanoyl-ACP (n-C6:0ACP) + NAD+ | cytosol | 1.3.1.9 | UE9_RS10425 | -
3-oxoacyl-[acyl-carrier-protein] synthase (n-C8:0) | H+ + Hexanoyl-ACP (n-C6:0ACP) + Malonyl-[acyl-carrier protein] => 3-Oxooctanoyl-[acyl-carrier protein] + acyl carrier protein + CO2 | cytosol | 2.3.1.41 | UE9_RS09665 and UE9_RS09685 | -
3-oxoacyl-[acyl-carrier-protein] reductase (n-C8:0) | 3-Oxooctanoyl-[acyl-carrier protein] + H+ + NADPH <=> (R)-3-Hydroxyoctanoyl-[acyl-carrier protein] + NADP+ | cytosol | 1.1.1.100 | UE9_RS04080 or UE9_RS09680 | -
6-methyl-trans-hept-2-enoyl-ACPNAD+ oxidoreductase (A-specific) | 6-methyl-trans-hept-2-enoyl-ACP + H+ + NADH => 6-methyl-heptanoyl-ACP + NAD+ | cytosol | 1.3.1.9 | UE9_RS10425 | -
6-methyl-heptanoyl-ACPmalonyl-[acyl-carrier-protein] C-acyltransferase (decarboxylating) | 6-methyl-heptanoyl-ACP + H+ + Malonyl-[acyl-carrier protein] => 8-methyl-3-oxo-nonanoyl-ACP + acyl carrier protein + CO2 | cytosol | 2.3.1.41 | UE9_RS09665 and UE9_RS09685 | -
8-methyl-3-oxo-nonanoyl-ACPNADP+ oxidoreductase | 8-methyl-3-oxo-nonanoyl-ACP + H+ + NADPH <=> 8-methyl-3-hydroxy-nonanoyl-ACP + NADP+ | cytosol | 1.1.1.100 | UE9_RS09680 or UE9_RS04080 | -
enoyl-[acyl-carrier-protein] reductase (NADH) (n-C8:0) | H+ + NADH + trans-Oct-2-enoyl-[acyl-carrier protein] => NAD+ + Octanoyl-ACP (n-C8:0ACP) | cytosol | 1.3.1.9 | UE9_RS10425 | -
3-oxoacyl-[acyl-carrier-protein] synthase (n-C10:0) | H+ + Malonyl-[acyl-carrier protein] + Octanoyl-ACP (n-C8:0ACP) => 3-Oxodecanoyl-[acyl-carrier protein] + acyl carrier protein + CO2 | cytosol | 2.3.1.41 | UE9_RS09685 and UE9_RS09665 | -
3-oxoacyl-[acyl-carrier-protein] reductase (n-C10:0) | 3-Oxodecanoyl-[acyl-carrier protein] + H+ + NADPH <=> (R)-3-Hydroxydecanoyl-[acyl-carrier protein] + NADP+ | cytosol | 1.1.1.100 | UE9_RS04080 or UE9_RS09680 | -
8-methyl-trans-non-2-enoyl-ACPNAD+ oxidoreductase (A-specific) | 8-methyl-trans-non-2-enoyl-ACP + H+ + NADH => 8-methyl-nonanoyl-ACP + NAD+ | cytosol | 1.3.1.9 | UE9_RS10425 | -
8-methyl-nonanoyl-ACPmalonyl-[acyl-carrier-protein] C-acyltransferase (decarboxylating) | 8-methyl-nonanoyl-ACP + H+ + Malonyl-[acyl-carrier protein] => 10-methyl-3-oxo-undecanoyl-ACP + acyl carrier protein + CO2 | cytosol | 2.3.1.41 | UE9_RS09685 and UE9_RS09665 | -
10-methyl-3-oxo-undecanoyl-ACPNADP+ oxidoreductase | 10-methyl-3-oxo-undecanoyl-ACP + H+ + NADPH <=> 10-methyl-3-hydroxy-undecanoyl-ACP + NADP+ | cytosol | 1.1.1.100 | UE9_RS09680 or UE9_RS04080 | -
Fatty-Acid- Coenzyme A Ligase (Tetradecanoate) | ATP + CoA + tetradecanoate (n-C14:0) => AMP + Diphosphate + Tetradecanoyl-CoA (n-C14:0CoA) | cytosol | 6.2.1.3 | UE9_RS09955 | -
C160 Fatty Acid Activation | ATP + CoA + Hexadecanoate (n-C16:0) => AMP + Palmitoyl-CoA (n-C16:0CoA) + Diphosphate | cytosol | 6.2.1.3 | UE9_RS09955 | -
Fatty-Acid- Coenzyme A Ligase (Hexadecenoate) | ATP + CoA + Hexadecenoate (n-C16:1) <=> AMP + Hexadecenoyl-CoA (n-C16:1CoA) + Diphosphate | cytosol | - | UE9_RS09955 | -
C180 Fatty Acid Activation | ATP + CoA + octadecanoate (n-C18:0) => AMP + Diphosphate + Stearoyl-CoA (n-C18:0CoA) | cytosol | 6.2.1.3 | UE9_RS09955 | -
C181 Fatty Acid Activation | ATP + CoA + octadecenoate (n-C18:1) => AMP + Octadecenoyl-CoA (n-C18:1CoA) + Diphosphate | cytosol | 6.2.1.3 | UE9_RS09955 | -
fatty-acid--CoA ligase (ANTEISO15) | ATP + CoA + Fatty acid (Anteiso-C15:0) <=> fa4coa,Anteiso-C15:0 CoA Anteisopentadecanoyl-CoA + AMP + Diphosphate | cytosol | 6.2.1.3 | UE9_RS09955 | -
fatty-acid--CoA ligase (ANTEISO17) | ATP + CoA + Fatty acid (Anteiso-C17:0) <=> fa12coa,Anteiso-C17:0 CoA Anteisoheptadecanoyl-CoA + AMP + Diphosphate | cytosol | 6.2.1.3 | UE9_RS09955 | -
fatty-acid--CoA ligase (ISO14) | ATP + CoA + Fatty acid (Iso-C14:0) <=> AMP + fa1coa,Iso-C14:0 CoA Isotetradecanoyl-CoA + Diphosphate | cytosol | 6.2.1.3 | UE9_RS09955 | -
fatty-acid--CoA ligase (ISO15) | ATP + CoA + Fatty acid (Iso-C15:0) <=> AMP + fa3coa,Iso-C15:0 CoA Isopentadecanoyl-CoA + Diphosphate | cytosol | 6.2.1.3 | UE9_RS09955 | -
fatty-acid--CoA ligase (ISO16) | ATP + CoA + Fatty acid (iso-C16:0) <=> AMP + fa6coa,Iso-C16:0 CoA Isohexadecanoyl-CoA + Diphosphate | cytosol | 6.2.1.3 | UE9_RS09955 | -
fatty-acid--CoA ligase (ISO17) | ATP + CoA + Fatty acid (Iso-C17:0) <=> AMP + fa11coa, Iso-C17:0 CoA Isoheptadecanoyl-CoA + Diphosphate | cytosol | 6.2.1.3 | UE9_RS09955 | -
beta-ketoacyl-ACP synthase | Acetyl-ACP + H+ + Malonyl-[acyl-carrier protein] => acyl carrier protein + Acetoacetyl-ACP + CO2 | cytosol | 2.3.1.41 | UE9_RS09685 and UE9_RS09665 | -
3-oxoacyl-[acyl-carrier-protein] reductase (n-C4:0) | Acetoacetyl-ACP + H+ + NADPH <=> (3R)-3-Hydroxyacyl-[acyl-carrier protein] + NADP+ | cytosol | 1.1.1.100 | UE9_RS09680 or UE9_RS04080 | -

Subsystem: Fatty acid synthesis